One subsystem of AGORA2 Staphylococcus aureus subsp aureus 58 424, a genome-scale metabolic model of Staphylococcus aureus subsp aureus 58 424, version 2.01: 4 reactions and 4 genes.

reaction | equation | compartment | EC | gene rule | PMID
Adenine Phosphoribosyltransferase | Adenine + 5-Phospho-alpha-D-ribose 1-diphosphate → AMP + Diphosphate | cytosol | 2.4.2.7, 2.4.2.8 | SCAG_RS16105 | -
Guanine Phosphoribosyltransferase | Guanine + 5-Phospho-alpha-D-ribose 1-diphosphate → GMP + Diphosphate | cytosol | 2.4.2.22, 2.4.2.7, 2.4.2.8 | SCAG_RS10605 | -
Hypoxanthine Phosphoribosyltransferase (Hypoxanthine) | Hypoxanthine + 5-Phospho-alpha-D-ribose 1-diphosphate → IMP + Diphosphate | cytosol | 2.4.2.8 | SCAG_RS10605 | -
uracil phosphoribosyltransferase | 5-Phospho-alpha-D-ribose 1-diphosphate + uracil → Diphosphate + UMP | cytosol | 2.4.2.9 | SCAG_RS13655 and (SCAG_RS13655 or SCAG_RS18485) | -

Subsystem: Nucleotide salvage pathway